1574262.0 (lanl/friendlyNets): Reactions with no subsystem (part 2 of 2)
Organism: Sutterella sp. KLE1602
323 reactions and 207 genes.

152. methionyl aminopeptidase (rxn12645_c0)
   H2O + gly-asn-L <-> Glycine + L-Asparagine  (cytosol)
   Genes: WP_062331725.1 or WP_005435884.1 or WP_005435105.1 or WP_062332404.1 or WP_005435884.1 or WP_005435105.1 or WP_062332404.1 or WP_062331831.1 or WP_062331787.1

153. O-Succinylbenzoyl-CoA 1,4-dihydroxy-2-naphthoate-lyase (rxn02898_c0), EC 4.1.3.36
   Succinylbenzoyl-CoA -> CoA + 1-4-Dihydroxy-2-naphthoate  (cytosol)
   Genes: WP_062332701.1

154. 1-tetradecanoyl-sn-glycerol 3-phosphate O-acyltransferase (n-C14:0) (rxn08084_c0), EC 2.3.1.51
   1-tetradecanoyl-sn-glycerol 3-phosphate + H+ + Myristoyl-ACP -> 1,2-ditetradecanoyl-sn-glycerol 3-phosphate + ACP  (cytosol)
   Genes: WP_062331393.1 or WP_005433723.1

155. P1,P5-bis(5'-adenosyl)pentaphosphate nucleotidohydrolase (ATP-forming) (rxn08137_c0), EC 3.6.1.61
   Bis(5'-adenosyl) pentaphosphate + H2O <-> ATP + ADP  (cytosol)
   Genes: WP_005433866.1

156. diacylglycerol kinase (n-C14:1) (rxn08296_c0), EC 2.7.1.107
   1,2-Diacyl-sn-glycerol ditetradec-7-enoyl + ATP -> 1,2-ditetradec-7-enoyl-sn-glycerol 3-phosphate + ADP  (cytosol)
   Genes: WP_231289400.1

157. anteisoheptadecanoyl-Diacylglycerol kinase (rxn10254_c0), EC 2.7.1.107
   1,2-Dianteisoheptadecanoyl-sn-glycerol + ATP <-> 1,2-dianteisoheptadecanoyl-sn-glycerol 3-phosphate + ADP  (cytosol)
   Genes: WP_231289400.1

158. anteisoheptadecanoyl-phosphatidate cytidylyltransferase (rxn10221_c0), EC 2.7.7.41
   CTP + 1,2-dianteisoheptadecanoyl-sn-glycerol 3-phosphate -> PPi + H+ + CDP-1,2-dianteisoheptadecanoylglycerol  (cytosol)
   Genes: WP_005434935.1 or WP_005433724.1

159. 6-methyl-trans-oct-2-enoyl-ACP:NAD+ oxidoreductase (A-specific) (rxn05434_c0), EC 1.3.1.0
   6-methyl-trans-oct-2-enoyl-ACP + NADH + H+ -> 6-methyl-octanoyl-ACP + NAD  (cytosol)
   Genes: WP_062333674.1

160. O3-acetyl-L-serine:thiosulfate 2-amino-2-carboxyethyltransferase (reducing, L-cysteine-forming) (rxn05733_c0), EC 2.5.1.47, 2.5.1.49
   H2S2O3 + O-Acetyl-L-serine + trdrd -> Sulfite + Acetate + H+ + L-Cysteine + trdox  (cytosol)
   Genes: WP_062332865.1

161. 12-methyl-trans-tetra-dec-2-enoyl-ACP:NAD+ oxidoreductase (A-specific) (rxn05437_c0), EC 1.3.1.0
   12-methyl-trans-tetra-dec-2-enoyl-ACP + NADH + H+ -> 12-methyl-tetra-decanoyl-ACP + NAD  (cytosol)
   Genes: WP_062333674.1

162. 13-methyl-3-oxo-tetra-decanoyl-ACP:NADP+ oxidoreductase (rxn05401_c0), EC 1.1.1.0
   13-methyl-3-oxo-tetra-decanoyl-ACP + NADPH + H+ <-> 13-methyl-3-hydroxy-tetra-decanoyl-ACP + NADP  (cytosol)
   Genes: WP_062332782.1

163. arsenate reductase (rxn08171_c0)
   2 GSH + Arsenate + H+ <-> Oxidized glutathione + Arsenite + H2O  (cytosol)
   Genes: WP_005436426.1

164. ATP:L-selenomethione S-adenosyltransferase (rxn03264_c0), EC 2.5.1.6
   Selenomethionine + H2O + ATP -> Se-Adenosylselenomethionine + Phosphate + PPi + H+  (cytosol)
   Genes: WP_005434033.1

165. 8-methyl-3-oxo-nonanoyl-ACP:NADP+ oxidoreductase (rxn05418_c0), EC 1.1.1.0
   8-methyl-3-oxo-nonanoyl-ACP + NADPH + H+ <-> 8-methyl-3-hydroxy-nonanoyl-ACP + NADP  (cytosol)
   Genes: WP_062332782.1

166. NAD kinase (dTTP) (rxn10060_c0), EC 2.7.1.23
   TTP + NAD -> dTDP + NADP + H+  (cytosol)
   Genes: WP_062333755.1

167. methionyl aminopeptidase (rxn12638_c0)
   gly-pro-L + H2O -> Glycine + L-Proline  (cytosol)
   Genes: WP_062331725.1 or WP_005435884.1 or WP_005435105.1 or WP_062332404.1 or WP_005435884.1 or WP_005435105.1 or WP_062332404.1 or WP_062331831.1 or WP_062331787.1

168. FACOAL150(anteiso) (rxn05248_c0), EC 6.2.1.3
   fa4 + ATP + CoA -> fa4coa + PPi + AMP  (cytosol)
   Genes: WP_197457914.1 or WP_062330857.1 or WP_005433727.1 or WP_062331102.1

169. anteisopentadecanoyl-1-acylglycerol-3-phosphate O-acyltransferase (rxn10218_c0), EC 2.3.1.51
   1-anteisopentadecanoyl-sn-glycerol 3-phosphate + fa4coa -> CoA + H+ + 1,2-dianteisopentadecanoyl-sn-glycerol 3-phosphate  (cytosol)
   Genes: WP_062331393.1

170. anteisopentadecanoyl-phosphatidate cytidylyltransferase (rxn10224_c0), EC 2.7.7.41
   1,2-dianteisopentadecanoyl-sn-glycerol 3-phosphate + CTP -> PPi + H+ + CDP-1,2-dianteisopentadecanoylglycerol  (cytosol)
   Genes: WP_005434935.1 or WP_005433724.1

171. anteisopentadecanoyl-Diacylglycerol kinase (rxn10257_c0), EC 2.7.1.107
   1,2-Dianteisopentadecanoyl-sn-glycerol + ATP <-> ADP + 1,2-dianteisopentadecanoyl-sn-glycerol 3-phosphate  (cytosol)
   Genes: WP_231289400.1

172. N-Acetyl-D-glucosamine(anhydrous)N-Acetylmuramyl-tetrapeptide beta -1,4-N-acetylglucosaminidase (rxn08078_c0)
   N-Acetyl-D-glucosamine(anhydrous)N-Acetylmuramyl-tetrapeptide + H2O <-> N-Acetyl-D-glucosamine + 1,6-anhydrous-N-Acetylmuramyl-tetrapeptide  (cytosol)
   Genes: WP_005433375.1

173. anhydrous-N-Acetylmuramyl-tetrapeptide amidase (rxn08124_c0)
   H2O + 1,6-anhydrous-N-Acetylmuramyl-tetrapeptide <-> L-alanine-D-glutamate-meso-2,6-diaminoheptanedioate-D-alanine + 1,6-anhydrous-N-Acetylmuramate  (cytosol)
   Genes: WP_005437272.1 or WP_062333592.1

174. UDP-N-acetylmuramate:L-alanyl-gamma-D-glutamyl-meso-diaminopimelate-D-alanine ligase (rxn09360_c0)
   UDP-MurNAc + L-alanine-D-glutamate-meso-2,6-diaminoheptanedioate-D-alanine + ATP -> UDP-N-acetylmuramoyl-L-alanyl-D-gamma-glutamyl-meso-2,6-diaminopimelate-D-alanine + ADP + Phosphate + H+  (cytosol)
   Genes: WP_062333602.1

175. UDP-N-acetylmuramoyl-L-alanyl-D-gamma-glutamyl-meso-2,6-diaminopimelate-D-alanine L,D-carboxypeptidase (rxn09359_c0)
   H2O + UDP-N-acetylmuramoyl-L-alanyl-D-gamma-glutamyl-meso-2,6-diaminopimelate-D-alanine <-> UDP-N-acetylmuramoyl-L-alanyl-D-gamma-glutamyl-meso-2-6-diaminopimelate + D-Alanine  (cytosol)
   Genes: WP_062330664.1

176. murein D,D-carboxypeptidase (murein5p4p) (periplasm) (rxn08893_c0), EC 3.4.16.4
   two linked disacharide pentapeptide and tetrapeptide murein units (uncrosslinked, middle of chain) + H2O <-> D-Alanine + two linked disacharide tetrapeptide murein units (uncrosslinked, middle of chain)  (cytosol)
   Genes: WP_051009056.1

177. murein D,D-carboxypeptidase (murein5px4p) (periplasm) (rxn08890_c0), EC 3.4.16.4
   H2O + two disacharide linked murein units, pentapeptide crosslinked tetrapeptide (A2pm->D-ala) (middle of chain) <-> D-Alanine + two disacharide linked murein units, tetrapeptide corsslinked tetrapeptide (A2pm->D-ala) (middle of chain)  (cytosol)
   Genes: WP_051009056.1

178. murein D,D-endopeptidase (murein4px4p) (periplasm) (rxn08895_c0)
   two disacharide linked murein units, tetrapeptide corsslinked tetrapeptide (A2pm->D-ala) (middle of chain) + H2O <-> two linked disacharide tetrapeptide murein units (uncrosslinked, middle of chain)  (cytosol)
   Genes: WP_051009056.1 or WP_231853566.1

179. N-Acetyl-D-glucosamine(anhydrous)N-Acetylmuramyl-tetrapeptide amidase (rxn08076_c0)
   H2O + N-Acetyl-D-glucosamine(anhydrous)N-Acetylmuramyl-tetrapeptide <-> L-alanine-D-glutamate-meso-2,6-diaminoheptanedioate-D-alanine + N-Acetyl-D-glucosamine(anhydrous)N-Acetylmuramic acid  (cytosol)
   Genes: WP_005437272.1 or WP_062333592.1

180. N-Acetyl-D-glucosamine(anhydrous)N-Acetylmuramyl-tripeptide amidase (rxn08073_c0)
   N-Acetyl-D-glucosamine(anhydrous)N-Acetylmuramyl-tripeptide + H2O <-> L-alanine-D-glutamate-meso-2,6-diaminoheptanedioate + N-Acetyl-D-glucosamine(anhydrous)N-Acetylmuramic acid  (cytosol)
   Genes: WP_005437272.1 or WP_062333592.1

181. anhydrous-N-Acetylmuramyl-tripeptide amidase (rxn08123_c0)
   1,6-anhydrous-N-Acetylmuramyl-tripeptide + H2O <-> L-alanine-D-glutamate-meso-2,6-diaminoheptanedioate + 1,6-anhydrous-N-Acetylmuramate  (cytosol)
   Genes: WP_005437272.1 or WP_062333592.1

182. 1,6-anhydrous-N-Acetylmuramate kinase (rxn08136_c0)
   1,6-anhydrous-N-Acetylmuramate + H2O + ATP -> MurNAc 6-phosphate + ADP  (cytosol)
   Genes: WP_005435914.1

183. isopentadecanoyl-Diacylglycerol kinase (rxn10256_c0), EC 2.7.1.107
   1,2-Diisopentadecanoyl-sn-glycerol + ATP <-> 1,2-diisopentadecanoyl-sn-glycerol 3-phosphate + ADP  (cytosol)
   Genes: WP_231289400.1

184. isopentadecanoyl-phosphatidate cytidylyltransferase (rxn10223_c0), EC 2.7.7.41
   CTP + 1,2-diisopentadecanoyl-sn-glycerol 3-phosphate -> PPi + H+ + CDP-1,2-diisopentadecanoylglycerol  (cytosol)
   Genes: WP_005434935.1 or WP_005433724.1

185. 8-methyl-trans-dec-2-enoyl-ACP:NAD+ oxidoreductase (A-specific) (rxn05435_c0), EC 1.3.1.0
   8-methyl-trans-dec-2-enoyl-ACP + NADH + H+ -> 8-methyl-decanoyl-ACP + NAD  (cytosol)
   Genes: WP_062333674.1

186. diacylglycerol kinase (n-C18:1) (rxn08300_c0), EC 2.7.1.107
   1,2-Diacyl-sn-glycerol dioctadec-11-enoyl + ATP <-> 1,2-dioctadec-11-enoyl-sn-glycerol 3-phosphate + ADP  (cytosol)
   Genes: WP_231289400.1

187. CDP-diacylglycerol synthetase (n-C18:1) (rxn08312_c0), EC 2.7.7.41
   CTP + 1,2-dioctadec-11-enoyl-sn-glycerol 3-phosphate -> PPi + H+ + CDP-1,2-dioctadec-11-enoylglycerol  (cytosol)
   Genes: WP_005434935.1 or WP_005433724.1

188. diacylglycerol kinase (n-C16:0) (rxn08297_c0), EC 2.7.1.107
   1,2-Diacyl-sn-glycerol dihexadecanoyl + ATP -> 1,2-dihexadecanoyl-sn-glycerol 3-phosphate + ADP  (cytosol)
   Genes: WP_231289400.1

189. 14-methyl-trans-pentadec-2-enoyl-ACP:NAD+ oxidoreductase (A-specific) (rxn05450_c0), EC 1.3.1.0
   14-methyl-trans-pentadec-2-enoyl-ACP + NADH + H+ -> 14-methyl-pentadecanoyl-ACP + NAD  (cytosol)
   Genes: WP_062333674.1

190. 4-methyl-3-oxo-pentanoyl-ACP:NADP+ oxidoreductase (rxn05410_c0), EC 1.1.1.0
   4-methyl-3-oxo-pentanoyl-ACP + NADPH + H+ <-> 4-methyl-3-hydroxy-pentanoyl-ACP + NADP  (cytosol)
   Genes: WP_062332782.1

191. 13-methyl-trans-tetra-dec-2-enoyl-ACP:NAD+ oxidoreductase (A-specific) (rxn05443_c0), EC 1.3.1.0
   13-methyl-trans-tetra-dec-2-enoyl-ACP + NADH + H+ -> 13-methyl-tetra-decanoyl-ACP + NAD  (cytosol)
   Genes: WP_062333674.1

192. 10-methyl-3-oxo-undecanoyl-ACP:NADP+ oxidoreductase (rxn05422_c0), EC 1.1.1.0
   10-methyl-3-oxo-undecanoyl-ACP + NADPH + H+ <-> 10-methyl-3-hydroxy-undecanoyl-ACP + NADP  (cytosol)
   Genes: WP_062332782.1

193. 5-methyl-3-oxo-hexanoyl-ACP:NADP+ oxidoreductase (rxn05385_c0), EC 1.1.1.0
   5-methyl-3-oxo-hexanoyl-ACP + NADPH + H+ <-> NADP + 5-methyl-3-hydroxy-hexanoyl-ACP  (cytosol)
   Genes: WP_062332782.1

194. 5-methyl-3-hydroxy-hexanoyl-ACP hydro-lyase (rxn05386_c0), EC 4.2.1.0
   5-methyl-3-hydroxy-hexanoyl-ACP <-> 5-methyl-trans-hex-2-enoyl-ACP + H2O  (cytosol)
   Genes: WP_005434915.1

195. 5-methyl-trans-hex-2-enoyl-ACP:NAD+ oxidoreductase (A-specific) (rxn05439_c0), EC 1.3.1.0
   NADH + H+ + 5-methyl-trans-hex-2-enoyl-ACP -> 5-methyl-hexanoyl-ACP + NAD  (cytosol)
   Genes: WP_062333674.1

196. Undecaprenyl-diphospho-N-acetylmuramoyl-(N-acetylglucosamine)- (rxn03406_c0), EC 6.3.1.2
   Undecaprenyl-diphospho-N-acetylmuramoyl-(N-acetylglucosamine)-L-alanyl-D-glutamyl-L-lysyl-D-alanyl-D-alanine + ATP + NH3 -> Undecaprenyl-diphospho-N-acetylmuramoyl-(N-acetylglucosamine)-L-alanyl-D-glutaminyl-L-lysyl-D-alanyl-D-alanine + ADP + Phosphate + H+  (cytosol)
   Genes: WP_062331745.1

197. 10-methyl-trans-undec-2-enoyl-ACP:NAD+ oxidoreductase (A-specific) (rxn05448_c0), EC 1.3.1.0
   10-methyl-trans-undec-2-enoyl-ACP + NADH + H+ -> 10-methyl-undecanoyl-ACP + NAD  (cytosol)
   Genes: WP_062333674.1

198. 6-methyl-trans-hept-2-enoyl-ACP:NAD+ oxidoreductase (A-specific) (rxn05446_c0), EC 1.3.1.0
   6-methyl-trans-hept-2-enoyl-ACP + NADH + H+ -> 6-methyl-heptanoyl-ACP + NAD  (cytosol)
   Genes: WP_062333674.1

199. guanylate kinase (GMP:dATP) (rxn09562_c0)
   dATP + H+ + GMP <-> dADP + GDP  (cytosol)
   Genes: WP_005436213.1

200. RNA transcription (rxn13784_c0)
   -> RNA transcription  (cytosol)
   Genes: (WP_005434245.1 or WP_005434238.1) and WP_005433379.1 and (WP_062332161.1 or WP_062332166.1) and WP_062330783.1 and (WP_005434245.1 or WP_005434238.1) and WP_062331878.1

201. 3-hydroxyacyl-[acyl-carrier-protein] dehydratase (n-C12:1) (rxn07976_c0), EC 4.2.1.61
   (R)-3-hydroxy-cis-dodec-5-enoyl-[acyl-carrier protein] <-> trans-3-cis-5-dodecenoyl-[acyl-carrier protein] + H2O  (cytosol)
   Genes: WP_005434915.1

202. 7-methyl-3-oxo-octanoyl-ACP:NADP+ oxidoreductase (rxn05389_c0), EC 1.1.1.0
   7-methyl-3-oxo-octanoyl-ACP + NADPH + H+ <-> NADP + 7-methyl-3-hydroxy-octanoyl-ACP  (cytosol)
   Genes: WP_062332782.1

203. 7-methyl-3-hydroxy-octanoyl-ACP hydro-lyase (rxn05390_c0), EC 4.2.1.0
   7-methyl-3-hydroxy-octanoyl-ACP <-> H2O + 7-methyl-trans-oct-2-enoyl-ACP  (cytosol)
   Genes: WP_005434915.1

204. 7-methyl-trans-oct-2-enoyl-ACP:NAD+ oxidoreductase (A-specific) (rxn05440_c0), EC 1.3.1.0
   NADH + 7-methyl-trans-oct-2-enoyl-ACP + H+ -> NAD + 7-methyl-octanoyl-ACP  (cytosol)
   Genes: WP_062333674.1

205. aldehyde dehydrogenase (aminoacetaldehyde, NAD) (rxn05735_c0)
   Aminoacetaldehyde + H2O + NAD -> NADH + Glycine + 2 H+  (cytosol)
   Genes: WP_062334575.1

206. aminopeptidase (rxn12643_c0), EC 3.4.13.18
   Ala-Leu + H2O -> L-Leucine + L-Alanine  (cytosol)
   Genes: WP_062331725.1 or WP_005435884.1 or WP_005435105.1 or WP_062332404.1 or WP_005435884.1 or WP_005435105.1 or WP_062332404.1 or WP_062331831.1 or WP_062331787.1

207. FACOAL170(anteiso) (rxn05251_c0), EC 6.2.1.3
   fa12 + ATP + CoA -> fa12coa + PPi + AMP  (cytosol)
   Genes: WP_197457914.1 or WP_062330857.1 or WP_005433727.1 or WP_062331102.1

208. anteisoheptadecanoyl-1-acylglycerol-3-phosphate O-acyltransferase (rxn10215_c0), EC 2.3.1.51
   1-anteisoheptadecanoyl-sn-glycerol 3-phosphate + fa12coa -> CoA + H+ + 1,2-dianteisoheptadecanoyl-sn-glycerol 3-phosphate  (cytosol)
   Genes: WP_062331393.1

209. Protein biosynthesis (rxn13782_c0)
   -> Protein biosynthesis  (cytosol)
   Genes: WP_062332555.1 or WP_005433946.1 or WP_005434231.1 or WP_005434236.1 or (WP_005433501.1 and WP_062334193.1 and WP_062331437.1 and WP_005433833.1 and WP_005433541.1 and WP_062332552.1 and WP_005434234.1 and WP_005434259.1 and WP_005436025.1 and WP_005434290.1 and WP_038006471.1 and WP_005434974.1 and WP_005431181.1 and WP_005434278.1 and WP_005433574.1 and WP_005433582.1 and WP_005434299.1 and WP_005435912.1 and WP_062331179.1 and WP_005434266.1 and WP_005433400.1 and WP_005433578.1 and WP_005434261.1 and WP_005431601.1 and WP_062330957.1 and WP_005435911.1 and WP_005434254.1 and WP_062331719.1 and WP_005435916.1 and WP_005434221.1 and WP_005434271.1 and WP_005434109.1 and WP_081579413.1 and WP_005433543.1 and WP_062331117.1 and WP_005434258.1 and WP_005434111.1 and WP_005434275.1 and WP_062332143.1 and WP_005434291.1 and WP_005435727.1 and WP_005434256.1 and WP_062332203.1 and WP_005435645.1 and WP_062332912.1 and WP_005434264.1 and WP_005434093.1 and WP_005435869.1 and WP_005434269.1 and WP_005435705.1 and WP_005434232.1 and WP_005434281.1 and WP_062331418.1 and WP_005434279.1 and WP_005433537.1 and WP_038006473.1 and WP_005434249.1 and WP_005433567.1 and WP_005433361.1 and WP_005434289.1 and WP_005434304.1 and WP_005434301.1 and WP_062332174.1 and WP_005437306.1 and WP_005435646.1 and WP_005434247.1 and WP_005433568.1 and WP_005434300.1 and WP_005434263.1 and WP_038007178.1 and WP_005434268.1 and WP_005436024.1 and WP_005434273.1)

210. 14-methyl-3-oxo-pentadecanoyl-ACP:NADP+ oxidoreductase (rxn05430_c0), EC 1.1.1.0
   14-methyl-3-oxo-pentadecanoyl-ACP + NADPH + H+ <-> 14-methyl-3-hydroxy-pentadecanoyl-ACP + NADP  (cytosol)
   Genes: WP_062332782.1

211. polyphosphate kinase (rxn09176_c0), EC 2.7.4.1
   ATP + Phosphate <-> ADP + PPi  (cytosol)
   Genes: WP_005434799.1

212. dTDP-6-deoxy-L-mannose:NADP+ 4-oxidoreductase (rxn03269_c0), EC 1.1.1.133
   GDP-L-rhamnose + NADP <-> GDP-4-oxo-L-rhamnose + NADPH + H+  (cytosol)
   Genes: WP_062331188.1

213. 6-methyl-3-oxo-octanoyl-ACP:NADP+ oxidoreductase (rxn05364_c0), EC 1.1.1.0
   6-methyl-3-oxo-octanoyl-ACP + NADPH + H+ <-> 6-methyl-3-hydroxy-octanoyl-ACP + NADP  (cytosol)
   Genes: WP_062332782.1

214. aldehyde dehydrogenase (glyoxylate, NAD) (rxn05734_c0)
   Glyoxalate + H2O + NAD <-> Oxalate + NADH + 2 H+  (cytosol)
   Genes: WP_062334575.1

215. 12-methyl-3-oxo-tetra-decanoyl-ACP:NADP+ oxidoreductase (rxn05376_c0), EC 1.1.1.0
   12-methyl-3-oxo-tetra-decanoyl-ACP + NADPH + H+ <-> 12-methyl-3-hydroxy-tetra-decanoyl-ACP + NADP  (cytosol)
   Genes: WP_062332782.1

216. isohexadecanoyl-Diacylglycerol kinase (rxn10258_c0), EC 2.7.1.107
   1,2-Diisohexadecanoyl-sn-glycerol + ATP -> ADP + 1,2-diisohexadecanoyl-sn-glycerol 3-phosphate  (cytosol)
   Genes: WP_231289400.1

217. Lysophospholipase L2 (2-acylglycerophosphoglycerol, n-C14:1) (rxn08847_c0), EC 3.1.1.5
   2-Acyl-sn-glycero-3-phosphoglycerol tetradec-7-enoyl + H2O -> H+ + Glycerophosphoglycerol + tetradecenoate  (cytosol)
   Genes: WP_005434808.1

218. iron (III) dicitrate transport via ABC system (rxn05557_c0)
   2 Citrate [extracellular space] + fe3 [extracellular space] + H2O [cytosol] + ATP [cytosol] -> 2 Citrate [cytosol] + fe3 [cytosol] + ADP [cytosol] + Phosphate [cytosol] + H+ [cytosol]
   Genes: WP_062330835.1

219. diacylglycerol kinase (n-C18:0) (rxn08299_c0), EC 2.7.1.107
   1,2-Diacyl-sn-glycerol dioctadecanoyl + ATP -> ADP + 1,2-dioctadecanoyl-sn-glycerol 3-phosphate  (cytosol)
   Genes: WP_231289400.1

220. 14-methyl-3-oxo-hexa-decanoyl-ACP:NADP+ oxidoreductase (rxn05380_c0), EC 1.1.1.0
   14-methyl-3-oxo-hexa-decanoyl-ACP + NADPH + H+ <-> NADP + 14-methyl-3-hydroxy-hexa-decanoyl-ACP  (cytosol)
   Genes: WP_062332782.1

221. 14-methyl-3-hydroxy-hexa-decanoyl-ACP hydro-lyase (rxn05381_c0), EC 4.2.1.0
   14-methyl-3-hydroxy-hexa-decanoyl-ACP <-> 14-methyl-trans-hexa-dec-2-enoyl-ACP + H2O  (cytosol)
   Genes: WP_005434915.1

222. 14-methyl-trans-hexa-dec-2-enoyl-ACP:NAD+ oxidoreductase (A-specific) (rxn05438_c0), EC 1.3.1.0
   NADH + H+ + 14-methyl-trans-hexa-dec-2-enoyl-ACP -> 14-methyl-hexa-decanoyl-ACP + NAD  (cytosol)
   Genes: WP_062333674.1

223. NADH:hydrogen-peroxide oxidoreductase (rxn00066_c0), EC 1.11.1.1
   NADH + H2O2 + H+ -> 2 H2O + NAD  (cytosol)
   Genes: WP_005433966.1 or WP_005433961.1

224. 1-Deoxy-D-xylulose kinase (rxn08380_c0), EC 2.7.1.-
   1-Deoxy-D-xylulose + ATP -> ADP + H+ + 1-deoxy-D-xylulose5-phosphate  (cytosol)
   Genes: WP_062332288.1

225. 3-Phospho-D-glyceroyl phosphate phosphohydrolase (rxn01103_c0), EC 3.6.1.7
   H2O + 1,3-Bisphospho-D-glycerate -> Phosphate + H+ + 3-Phosphoglycerate  (cytosol)
   Genes: WP_062332845.1

226. 11-methyl-3-oxo-dodecanoyl-ACP:NADP+ oxidoreductase (rxn05397_c0), EC 1.1.1.0
   11-methyl-3-oxo-dodecanoyl-ACP + NADPH + H+ <-> NADP + 11-methyl-3-hydroxy-dodecanoyl-ACP  (cytosol)
   Genes: WP_062332782.1

227. 11-methyl-3-hydroxy-dodecanoyl-ACP hydro-lyase (rxn05398_c0), EC 4.2.1.0
   11-methyl-3-hydroxy-dodecanoyl-ACP <-> 11-methyl-trans-dodec-2-enoyl-ACP + H2O  (cytosol)
   Genes: WP_005434915.1

228. 11-methyl-trans-dodec-2-enoyl-ACP:NAD+ oxidoreductase (A-specific) (rxn05442_c0), EC 1.3.1.0
   NADH + H+ + 11-methyl-trans-dodec-2-enoyl-ACP -> 11-methyl-dodecanoyl-ACP + NAD  (cytosol)
   Genes: WP_062333674.1

229. 15-methyl-3-oxo-hexa-decanoyl-ACP:NADP+ oxidoreductase (rxn05405_c0), EC 1.1.1.0
   15-methyl-3-oxo-hexa-decanoyl-ACP + NADPH + H+ <-> NADP + 15-methyl-3-hydroxy-hexa-decanoyl-ACP  (cytosol)
   Genes: WP_062332782.1

230. 15-methyl-3-hydroxy-hexa-decanoyl-ACP hydro-lyase (rxn05406_c0), EC 4.2.1.0
   15-methyl-3-hydroxy-hexa-decanoyl-ACP <-> H2O + 15-methyl-trans-hexa-dec-2-enoyl-ACP  (cytosol)
   Genes: WP_005434915.1

231. 15-methyl-trans-hexa-dec-2-enoyl-ACP:NAD+ oxidoreductase (A-specific) (rxn05444_c0), EC 1.3.1.0
   15-methyl-trans-hexa-dec-2-enoyl-ACP + NADH + H+ -> 15-methyl-hexa-decanoyl-ACP + NAD  (cytosol)
   Genes: WP_062333674.1

232. 1-octadec-7-enoyl-sn-glycerol 3-phosphate O-acyltransferase (n-C18:1) (rxn08089_c0), EC 2.3.1.51
   Octadecenoyl-ACP + H+ + 1-octadec-11-enoyl-sn-glycerol 3-phosphate -> ACP + 1,2-dioctadec-11-enoyl-sn-glycerol 3-phosphate  (cytosol)
   Genes: WP_062331393.1 or WP_005433723.1

233. isoheptadecanoyl-Diacylglycerol kinase (rxn10253_c0), EC 2.7.1.107
   1,2-Diisoheptadecanoyl-sn-glycerol + ATP <-> ADP + 1,2-diisoheptadecanoyl-sn-glycerol 3-phosphate  (cytosol)
   Genes: WP_231289400.1

234. isoheptadecanoyl-phosphatidate cytidylyltransferase (rxn10220_c0), EC 2.7.7.41
   CTP + 1,2-diisoheptadecanoyl-sn-glycerol 3-phosphate -> PPi + H+ + CDP-1,2-diisoheptadecanoylglycerol  (cytosol)
   Genes: WP_005434935.1 or WP_005433724.1

235. 3-hydroxyacyl-[acyl-carrier-protein] dehydratase (n-C18:0) (rxn07979_c0), EC 4.2.1.61
   R-3-Hydroxyoctadecanoyl-acyl-carrierprotein- <-> trans-octadec-2-enoyl-[acyl-carrier protein] + H2O  (cytosol)
   Genes: WP_005434915.1

236. enoyl-[acyl-carrier-protein] reductase (NADH) (n-C18:0) (rxn08396_c0), EC 1.3.1.9
   NADH + H+ + trans-octadec-2-enoyl-[acyl-carrier protein] <-> NAD + Octadecanoyl-ACP  (cytosol)
   Genes: WP_062333674.1

237. 1-octadecanoyl-sn-glycerol 3-phosphate O-acyltransferase (n-C18:0) (rxn08088_c0), EC 2.3.1.51
   Octadecanoyl-ACP + 2 H+ + 1-octadecanoyl-sn-glycerol 3-phosphate -> ACP + 1,2-dioctadecanoyl-sn-glycerol 3-phosphate  (cytosol)
   Genes: WP_062331393.1

238. 3-Oxooctodecanoyl-ACP:malonyl-[acyl-carrier-protein] C-acyltransferase (decarboxylating) (rxn05460_c0), EC 2.3.1.0
   hexadecanoyl-acp + Malonyl-acyl-carrierprotein- -> CO2 + ACP + 3-Oxooctodecanoyl-ACP  (cytosol)
   Genes: WP_062334390.1 or WP_062332957.1

239. 3-Hydroxyoctodecanoyl-ACP:NADP+ oxidoreductase (rxn05461_c0), EC 1.1.1.0
   3-Oxooctodecanoyl-ACP + NADPH + H+ <-> 3-Hydroxyoctodecanoyl-ACP + NADP  (cytosol)
   Genes: WP_062332782.1 or WP_062332961.1

240. trans-Octodec-2-enoyl-ACP hydro-lyase (rxn05462_c0), EC 4.2.1.0
   3-Hydroxyoctodecanoyl-ACP <-> trans-Octodec-2-enoyl-ACP + H2O  (cytosol)
   Genes: WP_005434915.1

241. nitric oxide, NAD(P)H2:oxygen oxidoreductase (rxn03990_c0), EC 1.14.12.17
   2 NO + NADH + 2 O2 -> 2 Nitrate + NAD + H+  (cytosol)
   Genes: WP_062332820.1 or WP_231853585.1

242. 9-methyl-3-oxo-decanoyl-ACP:NADP+ oxidoreductase (rxn05393_c0), EC 1.1.1.0
   9-methyl-3-oxo-decanoyl-ACP + NADPH + H+ <-> 9-methyl-3-hydroxy-decanoyl-ACP + NADP  (cytosol)
   Genes: WP_062332782.1

243. D-mannose-6-phosphate aldose-ketose-isomerase (rxn00559_c0), EC 5.3.1.8
   D-mannose-6-phosphate <-> D-fructose-6-phosphate  (cytosol)
   Genes: WP_062330967.1

244. D-glucose-6-phosphate aldose-ketose-isomerase (rxn00558_c0), EC 5.3.1.9
   D-glucose-6-phosphate <-> D-fructose-6-phosphate  (cytosol)
   Genes: WP_062331402.1

245. Lysophospholipase L2 (2-acylglycerophosphoethanolamine, n-C14:1) (rxn08840_c0), EC 3.1.1.5
   2-Acyl-sn-glycero-3-phosphoethanolamine tetradec-7-enoyl + H2O -> H+ + Glycerophosphoethanolamine + tetradecenoate  (cytosol)
   Genes: WP_005434808.1

246. FACOAL140(ISO) (rxn05247_c0), EC 6.2.1.3
   fa1 + ATP + CoA -> PPi + AMP + fa1coa  (cytosol)
   Genes: WP_197457914.1 or WP_062330857.1 or WP_005433727.1 or WP_062331102.1

247. isotetradecanoyl-1-acylglycerol-3-phosphate O-acyltransferase (rxn10216_c0), EC 2.3.1.51
   fa1coa + 1-isotetradecanoyl-sn-glycerol 3-phosphate -> CoA + H+ + 1,2-diisotetradecanoyl-sn-glycerol 3-phosphate  (cytosol)
   Genes: WP_062331393.1

248. isotetradecanoyl-phosphatidate cytidylyltransferase (rxn10222_c0), EC 2.7.7.41
   1,2-diisotetradecanoyl-sn-glycerol 3-phosphate + CTP -> PPi + H+ + CDP-1,2-diisotetradecanoylglycerol  (cytosol)
   Genes: WP_005434935.1 or WP_005433724.1

249. isotetradecanoyl-Diacylglycerol kinase (rxn10255_c0), EC 2.7.1.107
   1,2-Diisotetradecanoyl-sn-glycerol + ATP <-> ADP + 1,2-diisotetradecanoyl-sn-glycerol 3-phosphate  (cytosol)
   Genes: WP_231289400.1

250. murein D,D-endopeptidase (murein3px4p) (periplasm) (rxn08896_c0)
   two disacharide linked murein units, tripeptide crosslinked tetrapeptide (A2pm->D-ala) (middle of chain) + H2O <-> two linked disacharide tetrapeptide and tripeptide murein units (uncrosslinked, middle of chain)  (cytosol)
   Genes: WP_231853566.1

251. nitric oxide, NADPH2:oxygen oxidoreductase (rxn03991_c0), EC 1.14.12.17
   NADPH + 2 O2 + 2 NO -> NADP + H+ + 2 Nitrate  (cytosol)
   Genes: WP_062332820.1 or WP_231853585.1

252. 9-methyl-trans-dec-2-enoyl-ACP:NAD+ oxidoreductase (A-specific) (rxn05441_c0), EC 1.3.1.0
   9-methyl-trans-dec-2-enoyl-ACP + NADH + H+ -> 9-methyl-decanoyl-ACP + NAD  (cytosol)
   Genes: WP_062333674.1

253. PPTT (rxn03892_c0), EC 2.5.1.-, 2.5.1.33
   Isopentenyldiphosphate + pendp -> PPi + H+ + all-trans-Hexaprenyl diphosphate  (cytosol)
   Genes: WP_156469801.1

254. trans-hexaprenyltranstransferase (rxn03891_c0), EC 2.5.1.-, 2.5.1.30
   Isopentenyldiphosphate + all-trans-Hexaprenyl diphosphate -> all-trans-Heptaprenyl diphosphate + PPi + H+  (cytosol)
   Genes: WP_156469801.1

255. 4-methyl-trans-pent-2-enoyl-ACP:NAD+ oxidoreductase (A-specific) (rxn05445_c0), EC 1.3.1.0
   4-methyl-trans-pent-2-enoyl-ACP + NADH + H+ -> 4-methyl-pentanoyl-ACP + NAD  (cytosol)
   Genes: WP_062333674.1

256. 12-methyl-trans-tridec-2-enoyl-ACP:NAD+ oxidoreductase (A-specific) (rxn05449_c0), EC 1.3.1.0
   12-methyl-trans-tridec-2-enoyl-ACP + NADH + H+ -> 12-methyl-tridecanoyl-ACP + NAD  (cytosol)
   Genes: WP_062333674.1

257. FACOAL170(ISO) (rxn05252_c0), EC 6.2.1.3
   fa11 + ATP + CoA -> PPi + AMP + fa11coa  (cytosol)
   Genes: WP_197457914.1 or WP_062330857.1 or WP_005433727.1 or WP_062331102.1

258. isoheptadecanoyl-1-acylglycerol-3-phosphate O-acyltransferase (rxn10214_c0), EC 2.3.1.51
   fa11coa + 1-isoheptadecanoyl-sn-glycerol 3-phosphate -> 1,2-diisoheptadecanoyl-sn-glycerol 3-phosphate + CoA + H+  (cytosol)
   Genes: WP_062331393.1

259. Lysophospholipase L1 (2-acylglycerophosphoethanolamine, n-C18:0) (periplasm) (rxn08808_c0), EC 3.1.1.5
   H2O + H+ + L-2-Lysophosphatidylethanolamine -> Glycerophosphoethanolamine + ocdca  (cytosol)
   Genes: WP_005434808.1

260. FACOAL150(ISO) (rxn05249_c0), EC 6.2.1.3
   fa3 + ATP + CoA -> PPi + AMP + fa3coa  (cytosol)
   Genes: WP_197457914.1 or WP_062330857.1 or WP_005433727.1 or WP_062331102.1

261. isopentadecanoyl-1-acylglycerol-3-phosphate O-acyltransferase (rxn10217_c0), EC 2.3.1.51
   fa3coa + 1-isopentadecanoyl-sn-glycerol 3-phosphate -> CoA + H+ + 1,2-diisopentadecanoyl-sn-glycerol 3-phosphate  (cytosol)
   Genes: WP_062331393.1

262. Lysophospholipase L2 (2-acylglycerophosphotidate, n-C14:1) (rxn08819_c0), EC 3.1.1.5
   2-tetradec-7-enoyl-sn-glycerol 3-phosphate + H2O -> 2 H+ + Glycerol-3-phosphate + tetradecenoate  (cytosol)
   Genes: WP_005434808.1

263. murein D,D-endopeptidase (murein4px4px4p) (periplasm) (rxn08898_c0)
   three disacharide linked murein units (tetrapeptide crosslinked tetrapeptide (A2pm->D-ala) & tetrapeptide corsslinked tetrapeptide (A2pm->D-ala)) (middle of chain) + H2O <-> three disacharide linked murein units (tetrapeptide crosslinked tetrapeptide (A2pm->D-ala), one uncrosslinked tetrapaptide) (middle of chain)  (cytosol)
   Genes: WP_051009056.1

264. murein D,D-endopeptidase (murein5px4p) (periplasm) (rxn08897_c0)
   two disacharide linked murein units, pentapeptide crosslinked tetrapeptide (A2pm->D-ala) (middle of chain) + H2O <-> two linked disacharide pentapeptide and tetrapeptide murein units (uncrosslinked, middle of chain)  (cytosol)
   Genes: WP_231853566.1

265. diacylglycerol kinase (n-C12:0) (rxn08294_c0), EC 2.7.1.107
   1,2-Diacyl-sn-glycerol didodecanoyl + ATP -> ADP + 1,2-didodecanoyl-sn-glycerol 3-phosphate  (cytosol)
   Genes: WP_231289400.1

266. 6-methyl-3-oxo-heptanoyl-ACP:NADP+ oxidoreductase (rxn05414_c0), EC 1.1.1.0
   6-methyl-3-oxo-heptanoyl-ACP + NADPH + H+ <-> 6-methyl-3-hydroxy-heptanoyl-ACP + NADP  (cytosol)
   Genes: WP_062332782.1

267. Gp4G hydrolase (rxn08667_c0)
   GppppG + H2O <-> 2 GDP  (cytosol)
   Genes: WP_005433866.1

268. 8-methyl-trans-non-2-enoyl-ACP:NAD+ oxidoreductase (A-specific) (rxn05447_c0), EC 1.3.1.0
   8-methyl-trans-non-2-enoyl-ACP + NADH + H+ -> 8-methyl-nonanoyl-ACP + NAD  (cytosol)
   Genes: WP_062333674.1

269. Undecaprenyl-diphospho-N-acetylmuramoyl-(N-acetylglucosamine)- (rxn03409_c0), EC 6.3.1.2
   ATP + NH3 + Undecaprenyl-diphospho-N-acetylmuramoyl--N-acetylglucosamine-L-ala-D-glu-meso-2-6-diaminopimeloyl-D-ala-D-ala -> Undecaprenyl-diphospho-N-acetylmuramoyl-(N-acetylglucosamine)-L-alanyl-D-glutaminyl-meso-2,6-diaminopimeloyl-D-alanyl-D-alanine + ADP + Phosphate + H+  (cytosol)
   Genes: WP_062331745.1

270. 3-hydroxyacyl-[acyl-carrier-protein] dehydratase (n-C14:1) (rxn07977_c0), EC 4.2.1.61
   (R)-3-hydroxy-cis-myristol-7-eoyl-[acyl-carrier protein] <-> trans-3-cis-7-myristoleoyl-[acyl-carrier protein] + H2O  (cytosol)
   Genes: WP_005434915.1

271. 8-methyl-3-oxo-decanoyl-ACP:NADP+ oxidoreductase (rxn05368_c0), EC 1.1.1.0
   8-methyl-3-oxo-decanoyl-ACP + NADPH + H+ <-> 8-methyl-3-hydroxy-decanoyl-ACP + NADP  (cytosol)
   Genes: WP_062332782.1

272. 4-methyl-3-oxo-hexanoyl-ACP:NADP+ oxidoreductase (rxn05360_c0), EC 1.1.1.0
   4-methyl-3-oxo-hexanoyl-ACP + NADPH + H+ <-> NADP + 4-methyl-3-hydroxy-hexanoyl-ACP  (cytosol)
   Genes: WP_062332782.1

273. 4-methyl-3-hydroxy-hexanoyl-ACP hydro-lyase (rxn05361_c0), EC 4.2.1.0
   4-methyl-3-hydroxy-hexanoyl-ACP <-> 4-methyl-trans-hex-2-enoyl-ACP + H2O  (cytosol)
   Genes: WP_005434915.1

274. 4-methyl-trans-hex-2-enoyl-ACP:NAD+ oxidoreductase (A-specific) (rxn05433_c0), EC 1.3.1.0
   NADH + H+ + 4-methyl-trans-hex-2-enoyl-ACP -> 4-methyl-hexanoyl-ACP + NAD  (cytosol)
   Genes: WP_062333674.1

275. hydrogen peroxide reductase (thioredoxin) (rxn09296_c0), EC 1.11.1.-
   H2O2 + trdrd -> 2 H2O + trdox  (cytosol)
   Genes: WP_062332830.1

276. protein-dithiol:NADP+ oxidoreductase (rxn06526_c0), EC 1.8.1.8
   Protein dithiol + NADP <-> Protein disulfide + NADPH + H+  (cytosol)
   Genes: WP_062333545.1

277. Cystathionine L-homocysteine-lyase (deaminating) (rxn00950_c0), EC 4.4.1.8
   Cystathionine + H2O -> Homocysteine + NH3 + Pyruvate  (cytosol)
   Genes: WP_062334382.1

278. pyruvate ferredoxin oxidoreductase (rxn05938_c0), EC 1.2.7.1
   Reducedferredoxin + CO2 + Acetyl-CoA + H+ <-> Oxidizedferredoxin + CoA + Pyruvate  (cytosol)
   Genes: WP_196793848.1 or WP_062330770.1 or WP_005434209.1 or WP_062330774.1

279. pyruvate carboxylase (rxn11274_c0)
   H2O + ATP + CO2 + Pyruvate -> ADP + Phosphate + Oxaloacetate + 2 H+  (cytosol)

280. Ferredoxin:NADP+ oxidoreductase (rxn05937_c0), EC 1.18.1.2
   NADP + H+ + Reducedferredoxin <-> NADPH + Oxidizedferredoxin  (cytosol)
   Genes: WP_062332312.1

281. Ferredoxin:NADP+ oxidoreductase (rxn14159_c0), EC 1.18.1.2
   NADPH + 2 Oxidizedferredoxin -> NADP + H+ + 2 Reducedferredoxin  (cytosol)
   Genes: WP_062332312.1

282. 4-amino-2-methyl-5-phosphomethylpyrimidine synthetase (rxn08131_c0)
   H2O + NAD + AIR <-> NADH + 2 Formate + 4 H+ + 4-Amino-5-phosphomethyl-2-methylpyrimidine  (cytosol)
   Genes: WP_062331821.1

283. 10-methyl-3-oxo-dodecanoyl-ACP:NADP+ oxidoreductase (rxn05372_c0), EC 1.1.1.0
   10-methyl-3-oxo-dodecanoyl-ACP + NADPH + H+ <-> NADP + 10-methyl-3-hydroxy-dodecanoyl-ACP  (cytosol)
   Genes: WP_062332782.1

284. 10-methyl-3-hydroxy-dodecanoyl-ACP hydro-lyase (rxn05373_c0), EC 4.2.1.0
   10-methyl-3-hydroxy-dodecanoyl-ACP <-> 10-methyl-trans-dodec-2-enoyl-ACP + H2O  (cytosol)
   Genes: WP_005434915.1

285. 10-methyl-trans-dodec-2-enoyl-ACP:NAD+ oxidoreductase (A-specific) (rxn05436_c0), EC 1.3.1.0
   NADH + H+ + 10-methyl-trans-dodec-2-enoyl-ACP -> 10-methyl-dodecanoyl-ACP + NAD  (cytosol)
   Genes: WP_062333674.1

286. 12-methyl-3-oxo-tridecanoyl-ACP:NADP+ oxidoreductase (rxn05426_c0), EC 1.1.1.0
   12-methyl-3-oxo-tridecanoyl-ACP + NADPH + H+ <-> 12-methyl-3-hydroxy-tridecanoyl-ACP + NADP  (cytosol)
   Genes: WP_062332782.1

287. polyphosphate kinase (rxn00104_c0), EC 2.7.4.1
   ATP + PPi + H+ <-> ADP + Triphosphate  (cytosol)
   Genes: WP_005434799.1

288. adenylate kinase (Inorganic triphosphate) (rxn10052_c0)
   Triphosphate + AMP <-> ADP + PPi  (cytosol)
   Genes: WP_005435598.1

289. diacylglycerol kinase (n-C14:0) (rxn08295_c0), EC 2.7.1.107
   1,2-Diacyl-sn-glycerol ditetradecanoyl + ATP -> ADP + 1,2-ditetradecanoyl-sn-glycerol 3-phosphate  (cytosol)
   Genes: WP_231289400.1

290. 4-(phosphonooxy)threonine:NAD oxidoreductase (rxn11663_c0), EC 1.1.1.262
   NAD + 4-(Phosphonooxy)-threonine -> NADH + CO2 + 3-Amino-2-oxopropyl phosphate  (cytosol)
   Genes: WP_005433826.1

291. diacylglycerol kinase (n-C16:1) (rxn08298_c0), EC 2.7.1.107
   1,2-Diacyl-sn-glycerol dihexadec-9-enoyl + ATP -> ADP + 1,2-dihexadec-9-enoyl-sn-glycerol 3-phosphate  (cytosol)
   Genes: WP_231289400.1

292. rxn04132 (rxn04132_c0)
   5-Hydroxyisourate + H2O -> CO2 + H+ + (R)-Allantoin  (cytosol)

293. rxn04133 (rxn04133_c0)
   H2O + 5-Hydroxyisourate -> CO2 + H+ + Allantoin  (cytosol)

294. RXN-13329 (rxn23589_c0)
   NH3 + Glyoxalate -> Iminoglycine + H2O  (cytosol)

295. enterobactin Fe(III) binding (spontaneous) (rxn08502_e0)
   Enterobactin + fe3 -> Fe-enterochlin  (extracellular space)

296. LPS heptose kinase I (LPS core synthesis) (rxn08708_c0)
   ATP + heptosyl-heptosyl-kdo2-lipidA -> phospho-heptosyl-heptosyl-kdo2-lipidA + ADP + 4 H+  (cytosol)

297. heptosyltransferase III (LPS core synthesis) (rxn08712_c0)
   ADP-L-glycero-D-manno-heptose + phospho-heptosyl-heptosyl-kdo2-lipidA -> ADP + heptosyl-phospho-heptosyl-heptosyl-kdo2-lipidA  (cytosol)

298. LPS heptose kinase II (LPS core synthesis) (rxn08709_c0)
   heptosyl-phospho-heptosyl-heptosyl-kdo2-lipidA + ATP -> phospho-heptosyl-phospho-heptosyl-heptosyl-kdo2-lipidA + ADP + H+  (cytosol)

299. 3-deoxy-D-manno-octulosonic acid transferase III (LPS core biosynthesis) (rxn08954_c0)
   CMP-KDO + phospho-heptosyl-phospho-heptosyl-heptosyl-kdo2-lipidA -> CMP + H+ + kdo-phospho-heptosyl-phospho-heptosyl-heptosyl-kdo2-lipidA  (cytosol)

300. rhamnosyltransferase I (LPS core biosynthesis) (rxn09225_c0)
   kdo-phospho-heptosyl-phospho-heptosyl-heptosyl-kdo2-lipidA + 4 H+ + dTDP-rhamnose -> inner core oligosaccharide lipid A + dTDP  (cytosol)

301. glucosyltransferase I (LPS core synthesis) (rxn08618_c0)
   UDP-glucose + inner core oligosaccharide lipid A -> UDP + 4 H+ + glucosyl-inner core oligosaccharide lipid A  (cytosol)

302. galactosyltransferase I (LPS core synthesis) (rxn08583_c0)
   glucosyl-inner core oligosaccharide lipid A + UDP-glucose -> galactosyl-glucosyl-inner core oligosaccharide lipid A + UDP  (cytosol)

303. glucosyltransferase II (LPS core synthesis) (rxn08619_c0)
   UDP-glucose + galactosyl-glucosyl-inner core oligosaccharide lipid A -> UDP + glucosyl-galactosyl-glucosyl-inner core oligosaccharide lipid A  (cytosol)

304. glucosyltransferase III (LPS core synthesis) (rxn08620_c0)
   glucosyl-galactosyl-glucosyl-inner core oligosaccharide lipid A + UDP-glucose -> UDP + glucosyl-glucosyl-galactosyl-glucosyl-inner core oligosaccharide lipid A  (cytosol)

305. heptosyltransferase IV (LPS core synthesis) (rxn08713_c0)
   glucosyl-glucosyl-galactosyl-glucosyl-inner core oligosaccharide lipid A + ADP-L-glycero-D-manno-heptose -> ADP + core oligosaccharide lipid A  (cytosol)

306. Adenosine 3',5'-bisphosphate 3'-phosphohydrolase (rxn00137_c0), EC 3.1.3.7
   H2O + Adenosine 3-5-bisphosphate -> Phosphate + AMP  (cytosol)

307. 1,4-alpha-glucan-branching enzyme (rxn05740_c0)
   Phosphate + Glycogen -> Glucose-1-phosphate + glycogen(n-1)  (cytosol)

308. riboflavin synthase alpha chain (rxn11279_c0)
   5-Amino-6--5-phosphoribitylaminouracil + 4--1-D-Ribitylamino-5-aminouracil -> Phosphate + 2 6-7-Dimethyl-8--1-D-ribityllumazine  (cytosol)

309. 3-oxoacyl-[acyl-carrier-protein] reductase (rxn12940_c0)
   NADPH + H+ + 3-oxooctanoyl-acp -> 3-hydroxyoctanoyl-acp + NADP  (cytosol)

310. 3-hydroxyacyl-[acyl-carrier-protein] dehydrase (rxn12929_c0)
   3-hydroxyoctanoyl-acp -> H2O + (2E)-Octenoyl-[acp]  (cytosol)

311. 3-oxoacyl-[acyl-carrier-protein] reductase (rxn12939_c0)
   NADPH + H+ + 3-Oxohexanoyl-[acp] -> 3-hydroxyhexanoyl-acp + NADP  (cytosol)

312. 3-hydroxyacyl-[acyl-carrier-protein] dehydrase (rxn12928_c0)
   3-hydroxyhexanoyl-acp -> H2O + (2E)-Hexenoyl-[acp]  (cytosol)

313. 3-oxoacyl-[acyl-carrier-protein] reductase (rxn12938_c0)
   NADPH + H+ + Acetoacetyl-ACP -> 3-hydroxybutanoyl-acp + NADP  (cytosol)

314. 3-hydroxyacyl-[acyl-carrier-protein] dehydrase (rxn12927_c0)
   3-hydroxybutanoyl-acp -> trans-but-2-enoyl-ACP + H2O  (cytosol)

315. Enoyl-[acyl-carrier protein] reductase [NADPH, B-specific], mitochondrial (rxn12921_c0)
   NADPH + H+ + trans-but-2-enoyl-ACP -> NADP + Butyryl-ACP  (cytosol)

316. 3-oxoacyl-[acyl-carrier-protein] reductase (rxn12943_c0)
   NADPH + H+ + 3-oxotetradecanoyl-acp -> 3-hydroxytetradecanoyl-acp + NADP  (cytosol)

317. 3-hydroxyacyl-[acyl-carrier-protein] dehydrase (rxn12934_c0)
   3-hydroxytetradecanoyl-acp -> H2O + (2E)-Tetradecenoyl-[acp]  (cytosol)

318. 3-oxoacyl-[acyl-carrier-protein] reductase (rxn12941_c0)
   NADPH + H+ + 3-oxodecanoyl-acp -> NADP + 3-hydroxydecanoyl-acp  (cytosol)

319. 3-hydroxyacyl-[acyl-carrier-protein] dehydrase (rxn12930_c0)
   3-hydroxydecanoyl-acp -> H2O + (2E)-Decenoyl-[acp]  (cytosol)

320. CYSTATHIONASE-RXN (rxn19346_c0)
   H2O + (2R)-2-azaniumyl-4-{[(2R)-2-azaniumyl-2-carboxylatoethyl]sulfanyl}butanoate -> L-Cysteine + L-Homoserine  (cytosol)

321. 4-amino-2-methyl-5-phosphomethylpyrimidine synthetase (rxn10095_c0)
   H2O + AIR -> 2 Formate + 4 H+ + 4-Amino-5-phosphomethyl-2-methylpyrimidine  (cytosol)

322. biotin-carboxyl-carrier-protein:carbon-dioxide ligase (ADP-forming) (rxn06672_c0), EC 6.3.4.14
   H2CO3 + Holo-[carboxylase] + ATP -> Carboxybiotin-carboxyl-carrier protein + ADP + Phosphate + H+  (cytosol)
   Genes: WP_005436066.1 and WP_005436065.1

323. Acetyl-CoA:carbon-dioxide ligase (ADP-forming) (rxn06673_c0), EC 6.4.1.2
   Acetyl-CoA + Carboxybiotin-carboxyl-carrier protein -> Malonyl-CoA + Holo-[carboxylase]  (cytosol)
   Genes: WP_005433098.1